One subsystem of bg11-EX_photon_e478.046-treatment_4h_36Context_Model (extrevaro/e-merlin), a genome-scale metabolic model of an organism or community that the file does not name: 1 reaction.
The model file names no subsystems; reactions are grouped by the subsystem or pathway that their identifiers have in BiGG, VMH, KEGG or MetaCyc, so a group may be only a fragment of its pathway.

Boundary reactions, cytosol, both ways: N1-(alpha-D-ribosyl)-5,6-dimethylbenzimidazole.

Subsystem: Intracellular source/sink